AGORA2 Burkholderia cenocepacia AU 1054: Methane metabolism
Organism: Burkholderia cenocepacia AU 1054
6 reactions and 12 genes.

reaction | equation | compartment | EC | gene rule | PMID
6P3HXI: 6-phospho-3-hexuloisomerase | D-arabino-6-Phospho-hex-3-ulose ⇌ D-Fructose 6-phosphate | cytosol | 5.3.1.27 | WP_041489552.1 or WP_011546153.1 or BCEN_RS32185 or WP_011546154.1 or xylA [WP_011549898.1] or WP_011545210.1 | -
FALDGAT: alpha,beta-Dihydroxyethyl-TPP:formaldehyde glycolaldehydetransferase | alpha,beta-Dihydroxyethyl-ThDP + formaldehyde ⇌ glycerone + H+ + Thiamine diphosphate | cytosol | - | dxs [WP_012338492.1] | -
X5PGAT: D-Xylulose-5-phosphate:formaldehyde glycolaldehydetransferase | formaldehyde + D-xylulose 5-phosphate(2-) ⇌ glycerone + Glyceraldehyde 3-phosphate | cytosol | - | dxs [WP_012338492.1] | -
FALDH2: formaldehyde dehydrogenase | hydroxymethylglutathione + NAD+ ⇌ S-formylglutathionate(1-) + H+ + NADH | cytosol | 1.1.1, 1.1.1.284 | BLS50_RS11545 [WP_006483756.1] or BCEN_RS09915 | -
SHMGTyOX: S-(hydroxymethyl)glutathione:NADP+ oxidoreductase | S-(hydroxymethyl)glutathione(1-) + NADP+ ⇌ S-formylglutathionate(1-) + H+ + NADPH | cytosol | 1.1.1.284 | BLS50_RS30620 [WP_011545596.1] or (BCEN_RS09915 or BLS50_RS11545 [WP_006483756.1]) | -
SPYRD: Sulfopyruvate decarboxylase | 3-Sulfopyruvate → CO2 + Sulfoacetaldehyde | cytosol | - | WP_011547944.1 or BCEN_RS21085 | -